# Cardiolipin Biosynthesis CL(18:1(8Z)/18:1(8Z)/18:2(9Z,12Z)/16:0) (SMP0651695)

Organism: Rattus norvegicus
Category: Metabolite Pathway / Metabolic
Propagated by homology from SMP0213814

## Description
Cardiolipin (CL) is an important component of the inner mitochondrial membrane where it constitutes about 20% of the total lipid composition. It is essential for the optimal function of numerous enzymes that are involved in mitochondrial energy metabolism (Wikipedia). Cardiolipin biosynthesis occurs mainly in the mitochondria, but there also exists an alternative synthesis route for CDP-diacylglycerol that takes place in the endoplasmic reticulum. This second route may supplement this pathway. All membrane-localized enzymes are coloured dark green in the image. First, dihydroxyacetone phosphate (or glycerone phosphate) from glycolysis is used by the cytosolic enzyme glycerol-3-phosphate dehydrogenase [NAD(+)] to synthesize sn-glycerol 3-phosphate. Second, the mitochondrial outer membrane enzyme glycerol-3-phosphate acyltransferase esterifies an acyl-group to the sn-1 position of sn-glycerol 3-phosphate to form 1-acyl-sn-glycerol 3-phosphate (lysophosphatidic acid or LPA). Third, the enzyme 1-acyl-sn-glycerol-3-phosphate acyltransferase converts LPA into phosphatidic acid (PA or 1,2-diacyl-sn-glycerol 3-phosphate) by esterifying an acyl-group to the sn-2 position of the glycerol backbone. PA is then transferred to the inner mitochondrial membrane to continue cardiolipin synthesis. Fourth, magnesium-dependent phosphatidate cytidylyltransferase catalyzes the conversion of PA into CDP-diacylglycerol. Fifth, CDP-diacylglycerol--glycerol-3-phosphate 3-phosphatidyltransferase synthesizes phosphatidylglycerophosphate (PGP). Sixth, phosphatidylglycerophosphatase and protein-tyrosine phosphatase dephosphorylates PGP to form phosphatidylglycerol (PG). Last, cardiolipin synthase catalyzes the synthesis of cardiolipin by transferring a phosphatidyl group from a second CDP-diacylglycerol to PG. It requires a divalent metal cation cofactor.

## References
PMID 15057822, PMID 22673903